One subsystem of AGORA2 Enterococcus faecalis ATCC 35038, a genome-scale metabolic model of Enterococcus faecalis ATCC 35038, version 2.01: 4 reactions and 7 genes.

1. Protein glutamine amidohydrolase
   Protein-Glutamine + H2O <-> Ammonium + Protein glutamate  (cytosol)
   Genes: WMK_RS06735

2. Trimetaphosphate hydrolase
   H2O + Trimetaphosphate <-> H+ + triphosphate(5-)  (cytosol)
   Genes: WP_002389647.1

3. triphosphoribosyl-dephospho-CoA synthase
   ATP + Dephospho-CoA + H+ <-> Adenine + 2-(5-triphosphoribosyl)-3-dephospho-CoA  (cytosol)
   Genes: WMK_RS11305 or WP_002356624.1 or WP_002379040.1 or WMK_RS14740

4. Peptide-methionine thioredoxin-disulfide S-oxidoreductase
   H2O + Peptide-L-methionine + Oxidized thioredoxin <-> Peptide-L-methionine (R)-S-oxide + Reduced thioredoxin  (cytosol)
   Genes: WMK_RS17235

Subsystem: Others